modelPP_BGL (edkerk/pcSecYeastSpecies): Reactions with no subsystem (part 61 of 122)
Organism: Komagataella phaffii GS115
18080 reactions and 849 genes.

- PAS_chr2-1_0209_peptide → PAS_chr2-1_0209_folding in the cytoplasm. PAS_chr2-1_0209 folding into c, no gene assigned.
- PAS_chr2-1_0209_folding → PAS_chr2-1_0209_misfolding in the cytoplasm. PAS_chr2-1_0209 Misfolding, no gene assigned.
- PAS_chr2-1_0209_misfolding → PAS_chr2-1_0209_subunit in the cytoplasm. PAS_chr2-1_0209 Misfolding, no gene assigned.
- 1006 H2O + 1006 ATP + PAS_chr2-1_0209_subunit → 1006 H+ + 1006 Phosphate + 32 L-Glutamine + 47 L-Glutamate + 1006 ADP + 19 L-Methionine + 68 L-Serine + 51 L-Alanine + 46 L-Aspartate + 42 Glycine + 43 L-Asparagine + 34 L-Arginine + 10 L-Tryptophan + 32 L-Phenylalanine + 50 L-Lysine + 35 L-Tyrosine + 34 L-Threonine + 13 L-Cysteine + 90 L-Leucine + 14 L-Histidine + 35 L-Valine + 27 L-Proline + 53 L-Isoleucine in the cytoplasm. r_PAS_chr2-1_0209_subunit_degradation, no gene assigned.
- PAS_chr2-1_0212_peptide → PAS_chr2-1_0212_translocate_1 in the cytoplasm. PAS_chr2-1_0212_Post_translation_PSTA_sec_RAC_complex, no gene assigned.
- H2O + ATP + PAS_chr2-1_0212_translocate_1 → H+ + Phosphate + ADP + PAS_chr2-1_0212_translocate_2 in the cytoplasm. PAS_chr2-1_0212_Post_translation_PSTA_sec_Ssa1_Ydj1_Snl1_complex, no gene assigned.
- PAS_chr2-1_0212_translocate_2 → PAS_chr2-1_0212_translocate_3 in the cytoplasm. PAS_chr2-1_0212_Post_translation_PSTA_sec_SEC61SEC63C_complex, no gene assigned.
- PAS_chr2-1_0221_peptide → PAS_chr2-1_0221_folding in the cytoplasm. PAS_chr2-1_0221 folding into c, no gene assigned.
- PAS_chr2-1_0221_folding → PAS_chr2-1_0221_misfolding in the cytoplasm. PAS_chr2-1_0221 Misfolding, no gene assigned.
- PAS_chr2-1_0221_misfolding → PAS_chr2-1_0221_subunit in the cytoplasm. PAS_chr2-1_0221 Misfolding, no gene assigned.
- 533 H2O + 533 ATP + PAS_chr2-1_0221_subunit → 533 H+ + 533 Phosphate + 9 L-Glutamine + 28 L-Glutamate + 533 ADP + 8 L-Methionine + 19 L-Serine + 32 L-Alanine + 26 L-Aspartate + 25 Glycine + 22 L-Asparagine + 11 L-Arginine + 7 L-Tryptophan + 23 L-Phenylalanine + 37 L-Lysine + 20 L-Tyrosine + 26 L-Threonine + 6 L-Cysteine + 44 L-Leucine + 8 L-Histidine + 18 L-Valine + 15 L-Proline + 27 L-Isoleucine in the cytoplasm. r_PAS_chr2-1_0221_subunit_degradation, no gene assigned.
- PAS_chr2-1_0223_peptide → PAS_chr2-1_0223_folding in the cytoplasm. PAS_chr2-1_0223 folding into c, no gene assigned.
- PAS_chr2-1_0223_folding → PAS_chr2-1_0223_misfolding in the cytoplasm. PAS_chr2-1_0223 Misfolding, no gene assigned.
- PAS_chr2-1_0223_misfolding → PAS_chr2-1_0223_subunit in the cytoplasm. PAS_chr2-1_0223 Misfolding, no gene assigned.
- 93 H2O + 93 ATP + PAS_chr2-1_0223_subunit → 93 H+ + 93 Phosphate + L-Glutamine + 6 L-Glutamate + 93 ADP + 3 L-Methionine + 2 L-Serine + 2 L-Alanine + 7 L-Aspartate + 4 Glycine + L-Asparagine + 6 L-Arginine + L-Tryptophan + 3 L-Phenylalanine + 8 L-Lysine + 3 L-Tyrosine + L-Threonine + 4 L-Cysteine + 10 L-Leucine + L-Histidine + 5 L-Valine + 2 L-Proline + 3 L-Isoleucine in the cytoplasm. r_PAS_chr2-1_0223_subunit_degradation, no gene assigned.
- PAS_chr2-1_0224_peptide → PAS_chr2-1_0224_folding in the cytoplasm. PAS_chr2-1_0224 folding into c, no gene assigned.
- PAS_chr2-1_0224_folding → PAS_chr2-1_0224_misfolding in the cytoplasm. PAS_chr2-1_0224 Misfolding, no gene assigned.
- PAS_chr2-1_0224_misfolding → PAS_chr2-1_0224_subunit in the cytoplasm. PAS_chr2-1_0224 Misfolding, no gene assigned.
- 422 H2O + 422 ATP + PAS_chr2-1_0224_subunit → 422 H+ + 422 Phosphate + 16 L-Glutamine + 18 L-Glutamate + 422 ADP + 6 L-Methionine + 25 L-Serine + 6 L-Alanine + 14 L-Aspartate + 13 Glycine + 25 L-Asparagine + 5 L-Arginine + L-Tryptophan + 16 L-Phenylalanine + 29 L-Lysine + 9 L-Tyrosine + 24 L-Threonine + 3 L-Cysteine + 46 L-Leucine + 9 L-Histidine + 19 L-Valine + 15 L-Proline + 27 L-Isoleucine in the cytoplasm. r_PAS_chr2-1_0224_subunit_degradation, no gene assigned.
- PAS_chr2-1_0235_peptide → PAS_chr2-1_0235_translocate_1 in the cytoplasm. PAS_chr2-1_0235_Post_translation_PSTA_sec_RAC_complex, no gene assigned.
- H2O + ATP + PAS_chr2-1_0235_translocate_1 → H+ + Phosphate + ADP + PAS_chr2-1_0235_translocate_2 in the cytoplasm. PAS_chr2-1_0235_Post_translation_PSTA_sec_Ssa1_Ydj1_Snl1_complex, no gene assigned.
- PAS_chr2-1_0235_translocate_2 → PAS_chr2-1_0235_translocate_3 in the cytoplasm. PAS_chr2-1_0235_Post_translation_PSTA_sec_SEC61SEC63C_complex, no gene assigned.
- PAS_chr2-1_0246_peptide → PAS_chr2-1_0246_folding in the cytoplasm. PAS_chr2-1_0246 folding into c, no gene assigned.
- PAS_chr2-1_0246_folding → PAS_chr2-1_0246_misfolding in the cytoplasm. PAS_chr2-1_0246 Misfolding, no gene assigned.
- PAS_chr2-1_0246_misfolding → PAS_chr2-1_0246_subunit in the cytoplasm. PAS_chr2-1_0246 Misfolding, no gene assigned.
- 501 H2O + 501 ATP + PAS_chr2-1_0246_subunit → 501 H+ + 501 Phosphate + 16 L-Glutamine + 27 L-Glutamate + 501 ADP + 3 L-Methionine + 26 L-Serine + 22 L-Alanine + 28 L-Aspartate + 14 Glycine + 23 L-Asparagine + 17 L-Arginine + 4 L-Tryptophan + 17 L-Phenylalanine + 28 L-Lysine + 16 L-Tyrosine + 23 L-Threonine + 46 L-Leucine + 7 L-Histidine + 33 L-Valine + 12 L-Proline + 25 L-Isoleucine in the cytoplasm. r_PAS_chr2-1_0246_subunit_degradation, no gene assigned.
- PAS_chr2-1_0256_peptide → PAS_chr2-1_0256_translocate_1 in the cytoplasm. PAS_chr2-1_0256_Post_translation_PSTA_sec_RAC_complex, no gene assigned.
- H2O + ATP + PAS_chr2-1_0256_translocate_1 → H+ + Phosphate + ADP + PAS_chr2-1_0256_translocate_2 in the cytoplasm. PAS_chr2-1_0256_Post_translation_PSTA_sec_Ssa1_Ydj1_Snl1_complex, no gene assigned.
- PAS_chr2-1_0256_translocate_2 → PAS_chr2-1_0256_translocate_3 in the cytoplasm. PAS_chr2-1_0256_Post_translation_PSTA_sec_SEC61SEC63C_complex, no gene assigned.
- PAS_chr2-1_0257_peptide → PAS_chr2-1_0257_translocate_1 in the cytoplasm. PAS_chr2-1_0257_Post_translation_PSTA_sec_RAC_complex, no gene assigned.
- H2O + ATP + PAS_chr2-1_0257_translocate_1 → H+ + Phosphate + ADP + PAS_chr2-1_0257_translocate_2 in the cytoplasm. PAS_chr2-1_0257_Post_translation_PSTA_sec_Ssa1_Ydj1_Snl1_complex, no gene assigned.
- PAS_chr2-1_0257_translocate_2 → PAS_chr2-1_0257_translocate_3 in the cytoplasm. PAS_chr2-1_0257_Post_translation_PSTA_sec_SEC61SEC63C_complex, no gene assigned.
- PAS_chr2-1_0263_peptide → PAS_chr2-1_0263_translocate_1 in the cytoplasm. PAS_chr2-1_0263_Post_translation_PSTA_sec_RAC_complex, no gene assigned.
- H2O + ATP + PAS_chr2-1_0263_translocate_1 → H+ + Phosphate + ADP + PAS_chr2-1_0263_translocate_2 in the cytoplasm. PAS_chr2-1_0263_Post_translation_PSTA_sec_Ssa1_Ydj1_Snl1_complex, no gene assigned.
- PAS_chr2-1_0263_translocate_2 → PAS_chr2-1_0263_translocate_3 in the cytoplasm. PAS_chr2-1_0263_Post_translation_PSTA_sec_SEC61SEC63C_complex, no gene assigned.
- PAS_chr2-1_0269_peptide → PAS_chr2-1_0269_folding in the cytoplasm. PAS_chr2-1_0269 folding into c, no gene assigned.
- PAS_chr2-1_0269_folding → PAS_chr2-1_0269_misfolding in the cytoplasm. PAS_chr2-1_0269 Misfolding, no gene assigned.
- PAS_chr2-1_0269_misfolding → PAS_chr2-1_0269_subunit in the cytoplasm. PAS_chr2-1_0269 Misfolding, no gene assigned.
- 652 H2O + 652 ATP + PAS_chr2-1_0269_subunit → 652 H+ + 652 Phosphate + 14 L-Glutamine + 30 L-Glutamate + 652 ADP + 8 L-Methionine + 42 L-Serine + 31 L-Alanine + 38 L-Aspartate + 25 Glycine + 25 L-Asparagine + 14 L-Arginine + 4 L-Tryptophan + 26 L-Phenylalanine + 37 L-Lysine + 20 L-Tyrosine + 42 L-Threonine + L-Cysteine + 43 L-Leucine + 8 L-Histidine + 38 L-Valine + 20 L-Proline + 37 L-Isoleucine in the cytoplasm. r_PAS_chr2-1_0269_subunit_degradation, no gene assigned.
- PAS_chr2-1_0273_peptide → PAS_chr2-1_0273_folding in the cytoplasm. PAS_chr2-1_0273 folding into c, no gene assigned.
- PAS_chr2-1_0273_folding → PAS_chr2-1_0273_misfolding in the cytoplasm. PAS_chr2-1_0273 Misfolding, no gene assigned.
- PAS_chr2-1_0273_misfolding → PAS_chr2-1_0273_subunit in the cytoplasm. PAS_chr2-1_0273 Misfolding, no gene assigned.
- 393 H2O + 393 ATP + PAS_chr2-1_0273_subunit → 393 H+ + 393 Phosphate + 11 L-Glutamine + 19 L-Glutamate + 393 ADP + 7 L-Methionine + 24 L-Serine + 14 L-Alanine + 17 L-Aspartate + 20 Glycine + 18 L-Asparagine + 9 L-Arginine + 2 L-Tryptophan + 17 L-Phenylalanine + 15 L-Lysine + 12 L-Tyrosine + 16 L-Threonine + 5 L-Cysteine + 38 L-Leucine + 9 L-Histidine + 24 L-Valine + 12 L-Proline + 15 L-Isoleucine in the cytoplasm. r_PAS_chr2-1_0273_subunit_degradation, no gene assigned.
- PAS_chr2-1_0279_peptide → PAS_chr2-1_0279_translocate_1 in the cytoplasm. PAS_chr2-1_0279_Post_translation_PSTA_sec_RAC_complex, no gene assigned.
- H2O + ATP + PAS_chr2-1_0279_translocate_1 → H+ + Phosphate + ADP + PAS_chr2-1_0279_translocate_2 in the cytoplasm. PAS_chr2-1_0279_Post_translation_PSTA_sec_Ssa1_Ydj1_Snl1_complex, no gene assigned.
- PAS_chr2-1_0279_translocate_2 → PAS_chr2-1_0279_translocate_3 in the cytoplasm. PAS_chr2-1_0279_Post_translation_PSTA_sec_SEC61SEC63C_complex, no gene assigned.
- PAS_chr2-1_0280_peptide → PAS_chr2-1_0280_translocate_1 in the cytoplasm. PAS_chr2-1_0280_Post_translation_PSTA_sec_RAC_complex, no gene assigned.
- H2O + ATP + PAS_chr2-1_0280_translocate_1 → H+ + Phosphate + ADP + PAS_chr2-1_0280_translocate_2 in the cytoplasm. PAS_chr2-1_0280_Post_translation_PSTA_sec_Ssa1_Ydj1_Snl1_complex, no gene assigned.
- PAS_chr2-1_0280_translocate_2 → PAS_chr2-1_0280_translocate_3 in the cytoplasm. PAS_chr2-1_0280_Post_translation_PSTA_sec_SEC61SEC63C_complex, no gene assigned.
- Dolichyl phosphate D-mannose + PAS_chr2-1_0280 → Dolichyl phosphate + PAS_chr2-1_0280_OG_M1 in the endoplasmic reticulum. PAS_chr2-1_0280_OG_EROG_Pmt2p_Pmt5p_Pmt1p_Pmt6p_Pmt4p_complex ER O-glycosylation, no gene assigned.
- 2 (Glc)3(GlcNAc)2(Man)9(PP-Dol)1 + PAS_chr2-1_0280_OG_M1 → 2 Dolichyl phosphate + PAS_chr2-1_0280_OG_M1_G3M9 in the endoplasmic reticulum. PAS_chr2-1_0280_OG_M1_ERNG_NG_OSTC_complex ER N-glycosylation, no gene assigned.
- 2 H2O + PAS_chr2-1_0280_OG_M1_G3M9 → 2 D-Glucose + PAS_chr2-1_0280_OG_M1_G2M9 in the endoplasmic reticulum. PAS_chr2-1_0280_OG_M1_ERNG_FLI_NG_Cwh41p_complex ER Glycan trimming I, no gene assigned.
- 2 H2O + PAS_chr2-1_0280_OG_M1_G2M9 → 2 D-Glucose + PAS_chr2-1_0280_OG_M1_G1M9 in the endoplasmic reticulum. PAS_chr2-1_0280_OG_M1_ERNG_FLII_NG_Rot2p_complex ER Glycan trimming II, no gene assigned.
- 2 H2O + PAS_chr2-1_0280_OG_M1_G1M9 → 2 D-Glucose + PAS_chr2-1_0280_OG_M1_M9 in the endoplasmic reticulum. PAS_chr2-1_0280_OG_M1_ERNG_FLIII_NG_Rot2p_complex ER Glycan trimming III, no gene assigned.
- 2 H2O + PAS_chr2-1_0280_OG_M1_M9 → 2 D-Mannose + PAS_chr2-1_0280_OG_M1_M8 in the endoplasmic reticulum. PAS_chr2-1_0280_OG_M1_ERNG_FLIV_NG_Mns1p_complex ER demanosylation I, no gene assigned.
- H2O + GTP + PAS_chr2-1_0280_OG_M1_M8 → Phosphate + H+ + GDP + PAS_chr2-1_0280_OG_M1_M8_COP_coated in the endoplasmic reticulum. PAS_chr2-1_0280_OG_M1_M8_COPII_TransM_ERGL1B_sec_Sec12p_Sar1p_Sec23p_Sec24p_Bet1p_Bos1p_complex Pre budding complex forming for soluble proteins, no gene assigned.
- H2O + GTP + PAS_chr2-1_0280_OG_M1_M8 → Phosphate + H+ + GDP + PAS_chr2-1_0280_OG_M1_M8_COP_coated in the endoplasmic reticulum. PAS_chr2-1_0280_OG_M1_M8_COPII_TransM_ERGL1B_sec_Sec12p_Sar1p_Shl23p_Lst1p_Bet1p_Bos1p_complex Pre budding complex forming for soluble proteins, no gene assigned.
- 37 ATP + 37 H2O + PAS_chr2-1_0280_OG_M1_M9 → 37 ADP + 37 Phosphate + 37 H+ + PAS_chr2-1_0280_OG_M1_M9_misf in the endoplasmic reticulum. PAS chr2-1 0280 OG M1 M9 ERAD misfold sec Kar2p complex, no gene assigned.
- PAS_chr2-1_0280_OG_M1_M9_misf → PAS_chr2-1_0280_OG_M1_M9_misf_G1 in the endoplasmic reticulum. PAS chr2-1 0280 OG M1 M9 ERAD2B, no gene assigned.
- 2 H2O + PAS_chr2-1_0280_OG_M1_M9_misf_G1 → 2 D-Mannose + PAS_chr2-1_0280_OG_M1_M9_misf_G2 in the endoplasmic reticulum. PAS_chr2-1_0280_OG_M1_M9_ER demanosylation_s_ERAD3A_sec_Mns1p_complex, no gene assigned.
- 2 H2O + PAS_chr2-1_0280_OG_M1_M9_misf_G2 → 2 D-Mannose + PAS_chr2-1_0280_OG_M1_M9_misf_G3 in the endoplasmic reticulum. PAS_chr2-1_0280_OG_M1_M9_ERNG_FL_NG_Htm1p_Pdi1P complex ER demanosylation, no gene assigned.
- PAS_chr2-1_0280_OG_M1_M9_misf_G3 → PAS_chr2-1_0280_OG_M1_M9_misf_G4 in the endoplasmic reticulum. PAS chr2-1 0280 OG M1 M9 GPImisfoldII, no gene assigned.
- PAS_chr2-1_0280_OG_M1_M9_misf_G4 → PAS_chr2-1_0280_OG_M1_M9_misf_G5 in the endoplasmic reticulum. PAS_chr2-1_0280_OG_M1_M9_Survaliancecplx formation of misfoled protein_Yos9p_Hrd3p_Hrd1p_Usa1p_Der1p, no gene assigned.
- PAS_chr2-1_0280_OG_M1_M9_misf → PAS_chr2-1_0280_OG_M1_M9_misf2 in the endoplasmic reticulum. PAS chr2-1 0280 OG M1 M9 cycle accumulation, no gene assigned.
- 370 ATP + 370 H2O + PAS_chr2-1_0280_OG_M1_M9_misf2 → 370 ADP + 370 Phosphate + 370 H+ + PAS_chr2-1_0280_OG_M1_M9_misfolding_acc in the endoplasmic reticulum. PAS chr2-1 0280 OG M1 M9 cycle accumulation sec acc kar2p complex, no gene assigned.
- PAS_chr2-1_0292_peptide → PAS_chr2-1_0292_folding in the cytoplasm. PAS_chr2-1_0292 folding into c, no gene assigned.
- PAS_chr2-1_0292_folding → PAS_chr2-1_0292_misfolding in the cytoplasm. PAS_chr2-1_0292 Misfolding, no gene assigned.
- PAS_chr2-1_0292_misfolding → PAS_chr2-1_0292_subunit in the cytoplasm. PAS_chr2-1_0292 Misfolding, no gene assigned.
- 261 H2O + 261 ATP + PAS_chr2-1_0292_subunit → 261 H+ + 261 Phosphate + 13 L-Glutamine + 10 L-Glutamate + 261 ADP + 5 L-Methionine + 12 L-Serine + 12 L-Alanine + 9 L-Aspartate + 10 Glycine + 13 L-Asparagine + 3 L-Arginine + 2 L-Tryptophan + 7 L-Phenylalanine + 11 L-Lysine + 7 L-Tyrosine + 21 L-Threonine + 6 L-Cysteine + 14 L-Leucine + 6 L-Histidine + 15 L-Valine + 13 L-Proline + 13 L-Isoleucine in the cytoplasm. r_PAS_chr2-1_0292_subunit_degradation, no gene assigned.
- PAS_chr2-1_0303_peptide → PAS_chr2-1_0303_translocate_1 in the cytoplasm. PAS_chr2-1_0303_Post_translation_PSTA_sec_RAC_complex, no gene assigned.
- H2O + ATP + PAS_chr2-1_0303_translocate_1 → H+ + Phosphate + ADP + PAS_chr2-1_0303_translocate_2 in the cytoplasm. PAS_chr2-1_0303_Post_translation_PSTA_sec_Ssa1_Ydj1_Snl1_complex, no gene assigned.
- PAS_chr2-1_0303_translocate_2 → PAS_chr2-1_0303_translocate_3 in the cytoplasm. PAS_chr2-1_0303_Post_translation_PSTA_sec_SEC61SEC63C_complex, no gene assigned.
- PAS_chr2-1_0307_peptide → PAS_chr2-1_0307_translocate_1 in the cytoplasm. PAS_chr2-1_0307_Post_translation_PSTA_sec_RAC_complex, no gene assigned.
- H2O + ATP + PAS_chr2-1_0307_translocate_1 → H+ + Phosphate + ADP + PAS_chr2-1_0307_translocate_2 in the cytoplasm. PAS_chr2-1_0307_Post_translation_PSTA_sec_Ssa1_Ydj1_Snl1_complex, no gene assigned.
- PAS_chr2-1_0307_translocate_2 → PAS_chr2-1_0307_translocate_3 in the cytoplasm. PAS_chr2-1_0307_Post_translation_PSTA_sec_SEC61SEC63C_complex, no gene assigned.
- 5 (Glc)3(GlcNAc)2(Man)9(PP-Dol)1 + PAS_chr2-1_0307 → 5 Dolichyl phosphate + PAS_chr2-1_0307_G3M9 in the endoplasmic reticulum. PAS_chr2-1_0307_ERNG_NG_OSTC_complex ER N-glycosylation, no gene assigned.
- 5 H2O + PAS_chr2-1_0307_G3M9 → 5 D-Glucose + PAS_chr2-1_0307_G2M9 in the endoplasmic reticulum. PAS_chr2-1_0307_ERNG_FLI_NG_Cwh41p_complex ER Glycan trimming I, no gene assigned.
- 5 H2O + PAS_chr2-1_0307_G2M9 → 5 D-Glucose + PAS_chr2-1_0307_G1M9 in the endoplasmic reticulum. PAS_chr2-1_0307_ERNG_FLII_NG_Rot2p_complex ER Glycan trimming II, no gene assigned.
- 5 H2O + PAS_chr2-1_0307_G1M9 → 5 D-Glucose + PAS_chr2-1_0307_M9 in the endoplasmic reticulum. PAS_chr2-1_0307_ERNG_FLIII_NG_Rot2p_complex ER Glycan trimming III, no gene assigned.
- 5 H2O + PAS_chr2-1_0307_M9 → 5 D-Mannose + PAS_chr2-1_0307_M8 in the endoplasmic reticulum. PAS_chr2-1_0307_ERNG_FLIV_NG_Mns1p_complex ER demanosylation I, no gene assigned.
- H2O + GTP + PAS_chr2-1_0307_M8 → Phosphate + H+ + GDP + PAS_chr2-1_0307_M8_COP_coated in the endoplasmic reticulum. PAS_chr2-1_0307_M8_s_COPII_normal_ERGL1A_sec_Sec12p_Sar1p_Sec23p_Sec24p_Erv29p_Bet1p_Bos1p_complex Pre budding complex forming for soluble proteins, no gene assigned.
- H2O + GTP + PAS_chr2-1_0307_M8 → Phosphate + H+ + GDP + PAS_chr2-1_0307_M8_COP_coated in the endoplasmic reticulum. PAS_chr2-1_0307_M8_s_COPII_normal_ERGL1A_sec_Sec12p_Sar1p_Shl23p_Lst1p_Erv29p_Bet1p_Bos1p_complex Pre budding complex forming for soluble proteins, no gene assigned.
- 20 ATP + 20 H2O + PAS_chr2-1_0307_M9 → 20 ADP + 20 Phosphate + 20 H+ + PAS_chr2-1_0307_M9_misf in the endoplasmic reticulum. PAS chr2-1 0307 M9 ERAD misfold sec Kar2p complex, no gene assigned.
- PAS_chr2-1_0307_M9_misf → PAS_chr2-1_0307_M9_misf_G1 in the endoplasmic reticulum. PAS chr2-1 0307 M9 ERAD2B, no gene assigned.
- 5 H2O + PAS_chr2-1_0307_M9_misf_G1 → 5 D-Mannose + PAS_chr2-1_0307_M9_misf_G2 in the endoplasmic reticulum. PAS_chr2-1_0307_M9_ER demanosylation_s_ERAD3A_sec_Mns1p_complex, no gene assigned.
- 5 H2O + PAS_chr2-1_0307_M9_misf_G2 → 5 D-Mannose + PAS_chr2-1_0307_M9_misf_G3 in the endoplasmic reticulum. PAS_chr2-1_0307_M9_ERNG_FL_NG_Htm1p_Pdi1P complex ER demanosylation, no gene assigned.
- PAS_chr2-1_0307_M9_misf_G3 → PAS_chr2-1_0307_M9_misf_G4 in the endoplasmic reticulum. PAS chr2-1 0307 M9 GPImisfoldII, no gene assigned.
- PAS_chr2-1_0307_M9_misf_G4 → PAS_chr2-1_0307_M9_misf_G5 in the endoplasmic reticulum. PAS_chr2-1_0307_M9_Survaliancecplx formation of misfoled protein_Yos9p_Hrd3p_Hrd1p_Usa1p_Der1p, no gene assigned.
- PAS_chr2-1_0307_M9_misf → PAS_chr2-1_0307_M9_misf2 in the endoplasmic reticulum. PAS chr2-1 0307 M9 cycle accumulation, no gene assigned.
- 200 ATP + 200 H2O + PAS_chr2-1_0307_M9_misf2 → 200 ADP + 200 Phosphate + 200 H+ + PAS_chr2-1_0307_M9_misfolding_acc in the endoplasmic reticulum. PAS chr2-1 0307 M9 cycle accumulation sec acc kar2p complex, no gene assigned.
- PAS_chr2-1_0308_peptide → PAS_chr2-1_0308_folding in the cytoplasm. PAS_chr2-1_0308 folding into c, no gene assigned.
- PAS_chr2-1_0308_folding → PAS_chr2-1_0308_misfolding in the cytoplasm. PAS_chr2-1_0308 Misfolding, no gene assigned.
- PAS_chr2-1_0308_misfolding → PAS_chr2-1_0308_subunit in the cytoplasm. PAS_chr2-1_0308 Misfolding, no gene assigned.
- 655 H2O + 655 ATP + PAS_chr2-1_0308_subunit → 655 H+ + 655 Phosphate + 15 L-Glutamine + 41 L-Glutamate + 655 ADP + 8 L-Methionine + 27 L-Serine + 27 L-Alanine + 33 L-Aspartate + 33 Glycine + 23 L-Asparagine + 24 L-Arginine + 5 L-Tryptophan + 26 L-Phenylalanine + 44 L-Lysine + 24 L-Tyrosine + 21 L-Threonine + 3 L-Cysteine + 44 L-Leucine + 12 L-Histidine + 35 L-Valine + 26 L-Proline + 34 L-Isoleucine in the cytoplasm. r_PAS_chr2-1_0308_subunit_degradation, no gene assigned.
- PAS_chr2-1_0311_peptide → PAS_chr2-1_0311_folding in the cytoplasm. PAS_chr2-1_0311 folding into c, no gene assigned.
- PAS_chr2-1_0311_folding → PAS_chr2-1_0311_misfolding in the cytoplasm. PAS_chr2-1_0311 Misfolding, no gene assigned.
- PAS_chr2-1_0311_misfolding → PAS_chr2-1_0311_subunit in the cytoplasm. PAS_chr2-1_0311 Misfolding, no gene assigned.
- 1352 H2O + 1352 ATP + PAS_chr2-1_0311_subunit → 1352 H+ + 1352 Phosphate + 33 L-Glutamine + 71 L-Glutamate + 1352 ADP + 9 L-Methionine + 93 L-Serine + 59 L-Alanine + 69 L-Aspartate + 59 Glycine + 58 L-Asparagine + 49 L-Arginine + 6 L-Tryptophan + 63 L-Phenylalanine + 77 L-Lysine + 41 L-Tyrosine + 40 L-Threonine + 10 L-Cysteine + 106 L-Leucine + 21 L-Histidine + 61 L-Valine + 44 L-Proline + 72 L-Isoleucine in the cytoplasm. r_PAS_chr2-1_0311_subunit_degradation, no gene assigned.
- PAS_chr2-1_0313_peptide → PAS_chr2-1_0313_folding in the cytoplasm. PAS_chr2-1_0313 folding into c, no gene assigned.
- PAS_chr2-1_0313_folding → PAS_chr2-1_0313_misfolding in the cytoplasm. PAS_chr2-1_0313 Misfolding, no gene assigned.
- PAS_chr2-1_0313_misfolding → PAS_chr2-1_0313_subunit in the cytoplasm. PAS_chr2-1_0313 Misfolding, no gene assigned.
- 468 H2O + 468 ATP + PAS_chr2-1_0313_subunit → 468 H+ + 468 Phosphate + 6 L-Glutamine + 20 L-Glutamate + 468 ADP + 5 L-Methionine + 21 L-Serine + 30 L-Alanine + 23 L-Aspartate + 28 Glycine + 14 L-Asparagine + 7 L-Arginine + 3 L-Tryptophan + 11 L-Phenylalanine + 29 L-Lysine + 8 L-Tyrosine + 28 L-Threonine + 8 L-Cysteine + 30 L-Leucine + 9 L-Histidine + 40 L-Valine + 16 L-Proline + 25 L-Isoleucine in the cytoplasm. r_PAS_chr2-1_0313_subunit_degradation, no gene assigned.
- PAS_chr2-1_0343_peptide → PAS_chr2-1_0343_folding in the cytoplasm. PAS_chr2-1_0343 folding into c, no gene assigned.
- PAS_chr2-1_0343_folding → PAS_chr2-1_0343_misfolding in the cytoplasm. PAS_chr2-1_0343 Misfolding, no gene assigned.
- PAS_chr2-1_0343_misfolding → PAS_chr2-1_0343_subunit in the cytoplasm. PAS_chr2-1_0343 Misfolding, no gene assigned.
- 646 H2O + 646 ATP + PAS_chr2-1_0343_subunit → 646 H+ + 646 Phosphate + 10 L-Glutamine + 27 L-Glutamate + 646 ADP + 8 L-Methionine + 37 L-Serine + 31 L-Alanine + 38 L-Aspartate + 37 Glycine + 30 L-Asparagine + 15 L-Arginine + 5 L-Tryptophan + 26 L-Phenylalanine + 33 L-Lysine + 23 L-Tyrosine + 29 L-Threonine + 9 L-Cysteine + 43 L-Leucine + 17 L-Histidine + 32 L-Valine + 21 L-Proline + 27 L-Isoleucine in the cytoplasm. r_PAS_chr2-1_0343_subunit_degradation, no gene assigned.
- PAS_chr2-1_0346_peptide → PAS_chr2-1_0346_folding in the cytoplasm. PAS_chr2-1_0346 folding into c, no gene assigned.
- PAS_chr2-1_0346_folding → PAS_chr2-1_0346_misfolding in the cytoplasm. PAS_chr2-1_0346 Misfolding, no gene assigned.
- PAS_chr2-1_0346_misfolding → PAS_chr2-1_0346_subunit in the cytoplasm. PAS_chr2-1_0346 Misfolding, no gene assigned.
- 967 H2O + 967 ATP + PAS_chr2-1_0346_subunit → 967 H+ + 967 Phosphate + 22 L-Glutamine + 52 L-Glutamate + 967 ADP + 8 L-Methionine + 55 L-Serine + 43 L-Alanine + 41 L-Aspartate + 44 Glycine + 46 L-Asparagine + 27 L-Arginine + 14 L-Tryptophan + 32 L-Phenylalanine + 56 L-Lysine + 34 L-Tyrosine + 40 L-Threonine + 13 L-Cysteine + 76 L-Leucine + 16 L-Histidine + 49 L-Valine + 35 L-Proline + 42 L-Isoleucine in the cytoplasm. r_PAS_chr2-1_0346_subunit_degradation, no gene assigned.
- PAS_chr2-1_0358_peptide → PAS_chr2-1_0358_folding in the cytoplasm. PAS_chr2-1_0358 folding into c, no gene assigned.
- PAS_chr2-1_0358_folding → PAS_chr2-1_0358_misfolding in the cytoplasm. PAS_chr2-1_0358 Misfolding, no gene assigned.
- PAS_chr2-1_0358_misfolding → PAS_chr2-1_0358_subunit in the cytoplasm. PAS_chr2-1_0358 Misfolding, no gene assigned.
- 507 H2O + 507 ATP + PAS_chr2-1_0358_subunit → 507 H+ + 507 Phosphate + 14 L-Glutamine + 20 L-Glutamate + 507 ADP + 13 L-Methionine + 29 L-Serine + 26 L-Alanine + 25 L-Aspartate + 23 Glycine + 19 L-Asparagine + 17 L-Arginine + 2 L-Tryptophan + 12 L-Phenylalanine + 19 L-Lysine + 11 L-Tyrosine + 28 L-Threonine + 8 L-Cysteine + 44 L-Leucine + 9 L-Histidine + 27 L-Valine + 18 L-Proline + 27 L-Isoleucine in the cytoplasm. r_PAS_chr2-1_0358_subunit_degradation, no gene assigned.
- PAS_chr2-1_0360_peptide → PAS_chr2-1_0360_folding in the cytoplasm. PAS_chr2-1_0360 folding into c, no gene assigned.
- PAS_chr2-1_0360_folding → PAS_chr2-1_0360_misfolding in the cytoplasm. PAS_chr2-1_0360 Misfolding, no gene assigned.
- PAS_chr2-1_0360_misfolding → PAS_chr2-1_0360_subunit in the cytoplasm. PAS_chr2-1_0360 Misfolding, no gene assigned.
- 474 H2O + 474 ATP + PAS_chr2-1_0360_subunit → 474 H+ + 474 Phosphate + 13 L-Glutamine + 23 L-Glutamate + 474 ADP + 3 L-Methionine + 35 L-Serine + 20 L-Alanine + 19 L-Aspartate + 29 Glycine + 14 L-Asparagine + 18 L-Arginine + 2 L-Tryptophan + 16 L-Phenylalanine + 21 L-Lysine + 12 L-Tyrosine + 17 L-Threonine + 4 L-Cysteine + 45 L-Leucine + 9 L-Histidine + 31 L-Valine + 14 L-Proline + 21 L-Isoleucine in the cytoplasm. r_PAS_chr2-1_0360_subunit_degradation, no gene assigned.
- PAS_chr2-1_0368_peptide → PAS_chr2-1_0368_folding in the cytoplasm. PAS_chr2-1_0368 folding into c, no gene assigned.
- PAS_chr2-1_0368_folding → PAS_chr2-1_0368_misfolding in the cytoplasm. PAS_chr2-1_0368 Misfolding, no gene assigned.
- PAS_chr2-1_0368_misfolding → PAS_chr2-1_0368_subunit in the cytoplasm. PAS_chr2-1_0368 Misfolding, no gene assigned.
- 1017 H2O + 1017 ATP + PAS_chr2-1_0368_subunit → 1017 H+ + 1017 Phosphate + 23 L-Glutamine + 64 L-Glutamate + 1017 ADP + 16 L-Methionine + 46 L-Serine + 58 L-Alanine + 57 L-Aspartate + 61 Glycine + 24 L-Asparagine + 35 L-Arginine + 6 L-Tryptophan + 32 L-Phenylalanine + 65 L-Lysine + 17 L-Tyrosine + 48 L-Threonine + 10 L-Cysteine + 60 L-Leucine + 18 L-Histidine + 49 L-Valine + 38 L-Proline + 57 L-Isoleucine in the cytoplasm. r_PAS_chr2-1_0368_subunit_degradation, no gene assigned.
- PAS_chr2-1_0391_peptide → PAS_chr2-1_0391_folding in the cytoplasm. PAS_chr2-1_0391 folding into c, no gene assigned.
- PAS_chr2-1_0391_folding → PAS_chr2-1_0391_misfolding in the cytoplasm. PAS_chr2-1_0391 Misfolding, no gene assigned.
- PAS_chr2-1_0391_misfolding → PAS_chr2-1_0391_subunit in the cytoplasm. PAS_chr2-1_0391 Misfolding, no gene assigned.
- 911 H2O + 911 ATP + PAS_chr2-1_0391_subunit → 911 H+ + 911 Phosphate + 23 L-Glutamine + 48 L-Glutamate + 911 ADP + 17 L-Methionine + 37 L-Serine + 40 L-Alanine + 39 L-Aspartate + 48 Glycine + 29 L-Asparagine + 29 L-Arginine + 17 L-Tryptophan + 34 L-Phenylalanine + 42 L-Lysine + 43 L-Tyrosine + 36 L-Threonine + 20 L-Cysteine + 63 L-Leucine + 17 L-Histidine + 44 L-Valine + 36 L-Proline + 40 L-Isoleucine in the cytoplasm. r_PAS_chr2-1_0391_subunit_degradation, no gene assigned.
- PAS_chr2-1_0402_peptide → PAS_chr2-1_0402_folding in the cytoplasm. PAS_chr2-1_0402 folding into c, no gene assigned.
- PAS_chr2-1_0402_folding → PAS_chr2-1_0402_misfolding in the cytoplasm. PAS_chr2-1_0402 Misfolding, no gene assigned.
- PAS_chr2-1_0402_misfolding → PAS_chr2-1_0402_subunit in the cytoplasm. PAS_chr2-1_0402 Misfolding, no gene assigned.
- 1285 H2O + 1285 ATP + PAS_chr2-1_0402_subunit → 1285 H+ + 1285 Phosphate + 30 L-Glutamine + 68 L-Glutamate + 1285 ADP + 11 L-Methionine + 85 L-Serine + 72 L-Alanine + 59 L-Aspartate + 81 Glycine + 37 L-Asparagine + 53 L-Arginine + 11 L-Tryptophan + 39 L-Phenylalanine + 56 L-Lysine + 32 L-Tyrosine + 63 L-Threonine + 15 L-Cysteine + 80 L-Leucine + 19 L-Histidine + 73 L-Valine + 35 L-Proline + 71 L-Isoleucine in the cytoplasm. r_PAS_chr2-1_0402_subunit_degradation, no gene assigned.
- PAS_chr2-1_0409_peptide → PAS_chr2-1_0409_translocate_1 in the cytoplasm. PAS_chr2-1_0409_Post_translation_PSTA_sec_RAC_complex, no gene assigned.
- H2O + ATP + PAS_chr2-1_0409_translocate_1 → H+ + Phosphate + ADP + PAS_chr2-1_0409_translocate_2 in the cytoplasm. PAS_chr2-1_0409_Post_translation_PSTA_sec_Ssa1_Ydj1_Snl1_complex, no gene assigned.
- PAS_chr2-1_0409_translocate_2 → PAS_chr2-1_0409_translocate_3 in the cytoplasm. PAS_chr2-1_0409_Post_translation_PSTA_sec_SEC61SEC63C_complex, no gene assigned.
- PAS_chr2-1_0415_peptide → PAS_chr2-1_0415_folding in the cytoplasm. PAS_chr2-1_0415 folding into c, no gene assigned.
- PAS_chr2-1_0415_folding → PAS_chr2-1_0415_misfolding in the cytoplasm. PAS_chr2-1_0415 Misfolding, no gene assigned.
- PAS_chr2-1_0415_misfolding → PAS_chr2-1_0415_subunit in the cytoplasm. PAS_chr2-1_0415 Misfolding, no gene assigned.
- 742 H2O + 742 ATP + PAS_chr2-1_0415_subunit → 742 H+ + 742 Phosphate + 24 L-Glutamine + 35 L-Glutamate + 742 ADP + 8 L-Methionine + 47 L-Serine + 44 L-Alanine + 39 L-Aspartate + 32 Glycine + 28 L-Asparagine + 26 L-Arginine + 7 L-Tryptophan + 24 L-Phenylalanine + 37 L-Lysine + 19 L-Tyrosine + 25 L-Threonine + 10 L-Cysteine + 50 L-Leucine + 11 L-Histidine + 41 L-Valine + 31 L-Proline + 34 L-Isoleucine in the cytoplasm. r_PAS_chr2-1_0415_subunit_degradation, no gene assigned.
- PAS_chr2-1_0419_peptide → PAS_chr2-1_0419_translocate_1 in the cytoplasm. PAS_chr2-1_0419_Post_translation_PSTA_sec_RAC_complex, no gene assigned.
- H2O + ATP + PAS_chr2-1_0419_translocate_1 → H+ + Phosphate + ADP + PAS_chr2-1_0419_translocate_2 in the cytoplasm. PAS_chr2-1_0419_Post_translation_PSTA_sec_Ssa1_Ydj1_Snl1_complex, no gene assigned.
- PAS_chr2-1_0419_translocate_2 → PAS_chr2-1_0419_translocate_3 in the cytoplasm. PAS_chr2-1_0419_Post_translation_PSTA_sec_SEC61SEC63C_complex, no gene assigned.
- Dolichyl phosphate D-mannose + PAS_chr2-1_0419 → Dolichyl phosphate + PAS_chr2-1_0419_OG_M1 in the endoplasmic reticulum. PAS_chr2-1_0419_OG_EROG_Pmt2p_Pmt5p_Pmt1p_Pmt6p_Pmt4p_complex ER O-glycosylation, no gene assigned.
- 2 (Glc)3(GlcNAc)2(Man)9(PP-Dol)1 + PAS_chr2-1_0419_OG_M1 → 2 Dolichyl phosphate + PAS_chr2-1_0419_OG_M1_G3M9 in the endoplasmic reticulum. PAS_chr2-1_0419_OG_M1_ERNG_NG_OSTC_complex ER N-glycosylation, no gene assigned.
- 2 H2O + PAS_chr2-1_0419_OG_M1_G3M9 → 2 D-Glucose + PAS_chr2-1_0419_OG_M1_G2M9 in the endoplasmic reticulum. PAS_chr2-1_0419_OG_M1_ERNG_FLI_NG_Cwh41p_complex ER Glycan trimming I, no gene assigned.
- 2 H2O + PAS_chr2-1_0419_OG_M1_G2M9 → 2 D-Glucose + PAS_chr2-1_0419_OG_M1_G1M9 in the endoplasmic reticulum. PAS_chr2-1_0419_OG_M1_ERNG_FLII_NG_Rot2p_complex ER Glycan trimming II, no gene assigned.
- 2 H2O + PAS_chr2-1_0419_OG_M1_G1M9 → 2 D-Glucose + PAS_chr2-1_0419_OG_M1_M9 in the endoplasmic reticulum. PAS_chr2-1_0419_OG_M1_ERNG_FLIII_NG_Rot2p_complex ER Glycan trimming III, no gene assigned.
- 2 H2O + PAS_chr2-1_0419_OG_M1_M9 → 2 D-Mannose + PAS_chr2-1_0419_OG_M1_M8 in the endoplasmic reticulum. PAS_chr2-1_0419_OG_M1_ERNG_FLIV_NG_Mns1p_complex ER demanosylation I, no gene assigned.
- H2O + GTP + PAS_chr2-1_0419_OG_M1_M8 → Phosphate + H+ + GDP + PAS_chr2-1_0419_OG_M1_M8_COP_coated in the endoplasmic reticulum. PAS_chr2-1_0419_OG_M1_M8_COPII_TransM_ERGL1B_sec_Sec12p_Sar1p_Sec23p_Sec24p_Bet1p_Bos1p_complex Pre budding complex forming for soluble proteins, no gene assigned.
- H2O + GTP + PAS_chr2-1_0419_OG_M1_M8 → Phosphate + H+ + GDP + PAS_chr2-1_0419_OG_M1_M8_COP_coated in the endoplasmic reticulum. PAS_chr2-1_0419_OG_M1_M8_COPII_TransM_ERGL1B_sec_Sec12p_Sar1p_Shl23p_Lst1p_Bet1p_Bos1p_complex Pre budding complex forming for soluble proteins, no gene assigned.
- 9 ATP + 9 H2O + PAS_chr2-1_0419_OG_M1_M9 → 9 ADP + 9 Phosphate + 9 H+ + PAS_chr2-1_0419_OG_M1_M9_misf in the endoplasmic reticulum. PAS chr2-1 0419 OG M1 M9 ERAD misfold sec Kar2p complex, no gene assigned.
- PAS_chr2-1_0419_OG_M1_M9_misf → PAS_chr2-1_0419_OG_M1_M9_misf_G1 in the endoplasmic reticulum. PAS chr2-1 0419 OG M1 M9 ERAD2B, no gene assigned.
- 2 H2O + PAS_chr2-1_0419_OG_M1_M9_misf_G1 → 2 D-Mannose + PAS_chr2-1_0419_OG_M1_M9_misf_G2 in the endoplasmic reticulum. PAS_chr2-1_0419_OG_M1_M9_ER demanosylation_s_ERAD3A_sec_Mns1p_complex, no gene assigned.
- 2 H2O + PAS_chr2-1_0419_OG_M1_M9_misf_G2 → 2 D-Mannose + PAS_chr2-1_0419_OG_M1_M9_misf_G3 in the endoplasmic reticulum. PAS_chr2-1_0419_OG_M1_M9_ERNG_FL_NG_Htm1p_Pdi1P complex ER demanosylation, no gene assigned.
- PAS_chr2-1_0419_OG_M1_M9_misf_G3 → PAS_chr2-1_0419_OG_M1_M9_misf_G4 in the endoplasmic reticulum. PAS chr2-1 0419 OG M1 M9 GPImisfoldII, no gene assigned.
- PAS_chr2-1_0419_OG_M1_M9_misf_G4 → PAS_chr2-1_0419_OG_M1_M9_misf_G5 in the endoplasmic reticulum. PAS_chr2-1_0419_OG_M1_M9_Survaliancecplx formation of misfoled protein_Yos9p_Hrd3p_Hrd1p_Usa1p_Der1p, no gene assigned.
- PAS_chr2-1_0419_OG_M1_M9_misf → PAS_chr2-1_0419_OG_M1_M9_misf2 in the endoplasmic reticulum. PAS chr2-1 0419 OG M1 M9 cycle accumulation, no gene assigned.
- 90 ATP + 90 H2O + PAS_chr2-1_0419_OG_M1_M9_misf2 → 90 ADP + 90 Phosphate + 90 H+ + PAS_chr2-1_0419_OG_M1_M9_misfolding_acc in the endoplasmic reticulum. PAS chr2-1 0419 OG M1 M9 cycle accumulation sec acc kar2p complex, no gene assigned.
- PAS_chr2-1_0422_peptide → PAS_chr2-1_0422_folding in the cytoplasm. PAS_chr2-1_0422 folding into c, no gene assigned.
- PAS_chr2-1_0422_folding → PAS_chr2-1_0422_misfolding in the cytoplasm. PAS_chr2-1_0422 Misfolding, no gene assigned.
- PAS_chr2-1_0422_misfolding → PAS_chr2-1_0422_subunit in the cytoplasm. PAS_chr2-1_0422 Misfolding, no gene assigned.
- 227 H2O + 227 ATP + PAS_chr2-1_0422_subunit → 227 H+ + 227 Phosphate + 6 L-Glutamine + 19 L-Glutamate + 227 ADP + 3 L-Methionine + 9 L-Serine + 6 L-Alanine + 16 L-Aspartate + 10 Glycine + 5 L-Asparagine + 11 L-Arginine + 2 L-Tryptophan + 9 L-Phenylalanine + 15 L-Lysine + 11 L-Tyrosine + 5 L-Threonine + L-Cysteine + 17 L-Leucine + 6 L-Histidine + 10 L-Valine + 6 L-Proline + 9 L-Isoleucine in the cytoplasm. r_PAS_chr2-1_0422_subunit_degradation, no gene assigned.
- PAS_chr2-1_0423_peptide → PAS_chr2-1_0423_translocate_1 in the cytoplasm. PAS_chr2-1_0423_Post_translation_PSTA_sec_RAC_complex, no gene assigned.
- H2O + ATP + PAS_chr2-1_0423_translocate_1 → H+ + Phosphate + ADP + PAS_chr2-1_0423_translocate_2 in the cytoplasm. PAS_chr2-1_0423_Post_translation_PSTA_sec_Ssa1_Ydj1_Snl1_complex, no gene assigned.
- PAS_chr2-1_0423_translocate_2 → PAS_chr2-1_0423_translocate_3 in the cytoplasm. PAS_chr2-1_0423_Post_translation_PSTA_sec_SEC61SEC63C_complex, no gene assigned.
- PAS_chr2-1_0424_peptide → PAS_chr2-1_0424_folding in the cytoplasm. PAS_chr2-1_0424 folding into c, no gene assigned.
- PAS_chr2-1_0424_folding → PAS_chr2-1_0424_misfolding in the cytoplasm. PAS_chr2-1_0424 Misfolding, no gene assigned.
- PAS_chr2-1_0424_misfolding → PAS_chr2-1_0424_subunit in the cytoplasm. PAS_chr2-1_0424 Misfolding, no gene assigned.
- 1281 H2O + 1281 ATP + PAS_chr2-1_0424_subunit → 1281 H+ + 1281 Phosphate + 38 L-Glutamine + 67 L-Glutamate + 1281 ADP + 18 L-Methionine + 76 L-Serine + 40 L-Alanine + 55 L-Aspartate + 56 Glycine + 75 L-Asparagine + 42 L-Arginine + 11 L-Tryptophan + 50 L-Phenylalanine + 78 L-Lysine + 43 L-Tyrosine + 55 L-Threonine + 13 L-Cysteine + 90 L-Leucine + 26 L-Histidine + 55 L-Valine + 27 L-Proline + 72 L-Isoleucine in the cytoplasm. r_PAS_chr2-1_0424_subunit_degradation, no gene assigned.
- PAS_chr2-1_0437_peptide → PAS_chr2-1_0437_folding in the cytoplasm. PAS_chr2-1_0437 folding into c, no gene assigned.
- PAS_chr2-1_0437_folding → PAS_chr2-1_0437_misfolding in the cytoplasm. PAS_chr2-1_0437 Misfolding, no gene assigned.
- PAS_chr2-1_0437_misfolding → PAS_chr2-1_0437_subunit in the cytoplasm. PAS_chr2-1_0437 Misfolding, no gene assigned.
- 432 H2O + 432 ATP + PAS_chr2-1_0437_subunit → 432 H+ + 432 Phosphate + 5 L-Glutamine + 17 L-Glutamate + 432 ADP + 6 L-Methionine + 26 L-Serine + 31 L-Alanine + 20 L-Aspartate + 29 Glycine + 15 L-Asparagine + 10 L-Arginine + 3 L-Tryptophan + 11 L-Phenylalanine + 25 L-Lysine + 11 L-Tyrosine + 26 L-Threonine + 2 L-Cysteine + 20 L-Leucine + 5 L-Histidine + 37 L-Valine + 12 L-Proline + 23 L-Isoleucine in the cytoplasm. r_PAS_chr2-1_0437_subunit_degradation, no gene assigned.
- PAS_chr2-1_0453_peptide → PAS_chr2-1_0453_folding in the cytoplasm. PAS_chr2-1_0453 folding into c, no gene assigned.
- PAS_chr2-1_0453_folding → PAS_chr2-1_0453_misfolding in the cytoplasm. PAS_chr2-1_0453 Misfolding, no gene assigned.
- PAS_chr2-1_0453_misfolding → PAS_chr2-1_0453_subunit in the cytoplasm. PAS_chr2-1_0453 Misfolding, no gene assigned.
- 643 H2O + 643 ATP + PAS_chr2-1_0453_subunit → 643 H+ + 643 Phosphate + 17 L-Glutamine + 28 L-Glutamate + 643 ADP + 12 L-Methionine + 41 L-Serine + 45 L-Alanine + 29 L-Aspartate + 40 Glycine + 24 L-Asparagine + 10 L-Arginine + 8 L-Tryptophan + 20 L-Phenylalanine + 36 L-Lysine + 16 L-Tyrosine + 27 L-Threonine + 6 L-Cysteine + 33 L-Leucine + 5 L-Histidine + 35 L-Valine + 23 L-Proline + 41 L-Isoleucine in the cytoplasm. r_PAS_chr2-1_0453_subunit_degradation, no gene assigned.
- PAS_chr2-1_0454_peptide → PAS_chr2-1_0454_translocate_1 in the cytoplasm. PAS_chr2-1_0454 signal peptide recognition, no gene assigned.
- PAS_chr2-1_0454_translocate_1 → PAS_chr2-1_0454_translocate_2 in the cytoplasm. PAS_chr2-1_0454 signal peptide recognition, no gene assigned.
- 2 H2O + 2 GTP + PAS_chr2-1_0454_translocate_2 → H+ + 2 Phosphate + 2 GDP + PAS_chr2-1_0454_translocate_3 in the cytoplasm. Biding of PAS_chr2-1_0454-SRPC-SRC to the translocator SEC61C SRCPC and SRC dissociation, no gene assigned.
- 2 H2O + 2 GTP + PAS_chr2-1_0454_translocate_2 → H+ + 2 Phosphate + 2 GDP + PAS_chr2-1_0454_translocate_3 in the cytoplasm. Biding of PAS_chr2-1_0454-SRPC-SRC to the translocator SEC61C alternative SRCPC and SRC dissociation, no gene assigned.
- PAS_chr2-1_0466_peptide → PAS_chr2-1_0466_translocate_1 in the cytoplasm. PAS_chr2-1_0466_Post_translation_PSTA_sec_RAC_complex, no gene assigned.
- H2O + ATP + PAS_chr2-1_0466_translocate_1 → H+ + Phosphate + ADP + PAS_chr2-1_0466_translocate_2 in the cytoplasm. PAS_chr2-1_0466_Post_translation_PSTA_sec_Ssa1_Ydj1_Snl1_complex, no gene assigned.
- PAS_chr2-1_0466_translocate_2 → PAS_chr2-1_0466_translocate_3 in the cytoplasm. PAS_chr2-1_0466_Post_translation_PSTA_sec_SEC61SEC63C_complex, no gene assigned.
- (Glc)3(GlcNAc)2(Man)9(PP-Dol)1 + PAS_chr2-1_0466 → Dolichyl phosphate + PAS_chr2-1_0466_G3M9 in the endoplasmic reticulum. PAS_chr2-1_0466_ERNG_NG_OSTC_complex ER N-glycosylation, no gene assigned.
- H2O + PAS_chr2-1_0466_G3M9 → D-Glucose + PAS_chr2-1_0466_G2M9 in the endoplasmic reticulum. PAS_chr2-1_0466_ERNG_FLI_NG_Cwh41p_complex ER Glycan trimming I, no gene assigned.
- H2O + PAS_chr2-1_0466_G2M9 → D-Glucose + PAS_chr2-1_0466_G1M9 in the endoplasmic reticulum. PAS_chr2-1_0466_ERNG_FLII_NG_Rot2p_complex ER Glycan trimming II, no gene assigned.
- H2O + PAS_chr2-1_0466_G1M9 → D-Glucose + PAS_chr2-1_0466_M9 in the endoplasmic reticulum. PAS_chr2-1_0466_ERNG_FLIII_NG_Rot2p_complex ER Glycan trimming III, no gene assigned.
- H2O + PAS_chr2-1_0466_M9 → D-Mannose + PAS_chr2-1_0466_M8 in the endoplasmic reticulum. PAS_chr2-1_0466_ERNG_FLIV_NG_Mns1p_complex ER demanosylation I, no gene assigned.
- H2O + GTP + PAS_chr2-1_0466_M8 → Phosphate + H+ + GDP + PAS_chr2-1_0466_M8_COP_coated in the endoplasmic reticulum. PAS_chr2-1_0466_M8_COPII_TransM_ERGL1B_sec_Sec12p_Sar1p_Sec23p_Sec24p_Bet1p_Bos1p_complex Pre budding complex forming for soluble proteins, no gene assigned.
- H2O + GTP + PAS_chr2-1_0466_M8 → Phosphate + H+ + GDP + PAS_chr2-1_0466_M8_COP_coated in the endoplasmic reticulum. PAS_chr2-1_0466_M8_COPII_TransM_ERGL1B_sec_Sec12p_Sar1p_Shl23p_Lst1p_Bet1p_Bos1p_complex Pre budding complex forming for soluble proteins, no gene assigned.
- 17 ATP + 17 H2O + PAS_chr2-1_0466_M9 → 17 ADP + 17 Phosphate + 17 H+ + PAS_chr2-1_0466_M9_misf in the endoplasmic reticulum. PAS chr2-1 0466 M9 ERAD misfold sec Kar2p complex, no gene assigned.